28133.90 (emmamglass/PATHGENN): Reactions with no subsystem
Organism: Prevotella nigrescens
77 reactions and 72 genes.
Gene identifiers with a prefix, such as mesp:C1M53_09995, appear to be sequence matches in KEGG and can belong to other species.

reaction | equation | compartment | EC | gene rule | PMID
ATP:N-acetyl-D-glucosamine 1-phosphotransferase | N-Acetyl-beta-D-glucosamine + ATP <-> 2-acetamido-2-deoxy-1-O-phosphonato-alpha-D-glucopyranose + ADP + H+ | cytosol | 2.7.1.162 | mesp:C1M53_09995 or pit:PIN17_A1299 | -
3'(2'),5'-BISPHOSPHATE-NUCLEOTIDASE-RXN | Adenosine 3-5-bisphosphate + H2O -> Phosphate + AMP | cytosol | 3.1.3.7 | pit:PIN17_0349 or dat:HRM2_10850 or kst:KSMBR1_2007 | -
4-(phosphonooxy)threonine:NAD oxidoreductase | NAD + 4-(Phosphonooxy)-threonine -> NADH + CO2 + 3-Amino-2-oxopropyl phosphate | cytosol | 1.1.1.262 | rhj:HZY79_12550 or pit:PIN17_A1189 | -
Udp Glucose Nad 6 Oxidoreductase | H2O + NAD + UDP-glucose -> UDPglucuronate + NADH + 4 H+ | cytosol | - | pit:PIN17_A1258 | -
Alpha-D-Glucuronate:N-Acetyl-Beta-D-Galactosaminyl-(1->4)-Beta-D-Glucuronosyl-Proteoglycan 3-Beta-Glucuronosyltransferase | N-Acetyl-beta-D-galactosaminyl-(1->4)-beta-D- glucuronosylproteoglycan + UDPglucuronate <-> beta-D-Glucuronosyl-(1->3)-N-acetyl-beta-D-galactosaminyl-(1->4)- beta-D-glucuronosylproteoglycan + UDP | cytosol | 2.4.1.226 | this:HZT40_01845 or this:HZT40_01820 or pmu:PM0775 | -
[enzyme]-S-sulfanylcysteine:tRNA-uridine sulfurtransferase(ATP-hydrolysing) | tRNA uridine + C15812 + ATP <-> tRNA containing s2U + C15811 + PPi + AMP | cytosol | 2.8.1.4 | btho:Btheta7330_03208 | -
ATP:adenylylsulfate 3'-phosphotransferase | Adenylylselenate + ATP <-> 3'-Phosphoadenylylselenate + ADP + H+ | cytosol | 2.7.1.25 | nde:NIDE0411 or alus:STSP2_00020 or aol:S58_11700 or bra:BRADO1063 or apb:SAR116_1532 | -
(FeFe)-hydrogenase | 2 H+ + 2 Reducedferredoxin <-> 2 Oxidizedferredoxin + H2 | cytosol | 1.12.7.2, 1.12.99.- | atm:ANT_22050 or mfo:Metfor_0144 | -
2-oxoglutarate synthase | CO2 + H+ + Succinyl-CoA + Reducedferredoxin <-> CoA + 2-Oxoglutarate + Oxidizedferredoxin | cytosol | 1.2.7.3 | pit:PIN17_A1364 or pit:PIN17_A0728 or pfus:ADJ77_03670 or pit:PIN17_A1365 or pit:PIN17_A1363 or pit:PIN17_A0727 | -
rxn41598_c | 12 Reduced-ferredoxins + 40 H2O + 40 ATP + N2 <-> 12 Oxidized-ferredoxins + 40 ADP + 40 Phosphate + 2 NH3 + 26 H+ + 3 H2 | cytosol | 1.18.6.2 | - | -
Udp-N-Acetyl-D-Galactosamine:D-Glucuronyl-N-Acetyl-1,3-Beta-D-Galactosaminylproteoglycan Beta-1,4-N-Acetylgalactosaminyltransferase | D-Glucuronyl-N-acetyl-1,3-beta-D-galactosaminylproteoglycan + UDP-N-acetyl-D-galactosamine <-> N-Acetyl-beta-D-galactosaminyl-1,4-beta-D-glucuronyl-N-acetyl-1,3- beta-D-galactosaminylproteoglycan + UDP | cytosol | 2.4.1.175 | this:HZT40_01845 or this:HZT40_01820 or pmu:PM0775 | -
N-Acetylmuramoyl-Ala amidohydrolase | N-Acetylmuramoyl-Ala + H2O <-> N-Acetyl-D-muramoate + L-Alanine | cytosol | 3.5.1.28 | bagr:BA6348_19555 or btw:BF38_3086 or lys:LBYS11_15145 or pit:PIN17_A1880 or ssr:SALIVB_1124 or asf:SFBM_0237 or rst:ATY39_07855 or afla:FHG64_01435 or ocb:CV093_18635 | -
Protein biosynthesis | 0.5 L-Phenylalanine + 0.5 L-Alanine + 0.25 L-Arginine + 0.5 L-Asparagine + 0.5 L-Aspartate + 0.05 L-Cysteine + 0.25 L-Glutamine + 0.5 L-Glutamate + 0.5 Glycine + 0.05 L-Histidine + 0.5 L-Isoleucine + 0.5 L-Leucine + 0.5 L-Lysine + 0.25 L-Methionine + 0.25 L-Proline + 0.5 L-Serine + 0.5 L-Threonine + 0.05 L-Tryptophan + 0.25 L-Tyrosine + 0.5 L-Valine + H2O + 20 ATP -> Protein biosynthesis + 20 ADP + 20 Phosphate | cytosol | - | - | -
Biomass Reaction | 0.4 Protein biosynthesis + 0.15 RNA transcription + 0.05 DNA replication + 0.05 Lipid + 0.2 Cofactor Pool + 20 H2O + 20 ATP -> Biomass + 20 ADP + 20 Phosphate | cytosol | - | - | -
CTP:tRNA cytidylyltransferase | tRNA with a 3' cytidine + CTP <-> tRNA with a 3' CC + PPi + H+ | cytosol | 2.7.7.72 | gfo:GFO_2283 | -
ATP:tRNA adenylyltransferase | tRNA with a 3' CC + ATP <-> tRNA with a 3' CCA end + PPi + H+ | cytosol | 2.7.7.72 | gfo:GFO_2283 | -
Pled | 2 GTP <-> 2 PPi + 2 H+ + cdiGMP | cytosol | 2.7.7.65 | pep:AQ505_20000 or cpi:Cpin_4850 or gsb:GSUB_10625 or csn:Cyast_1025 or acaa:ACAN_0617 or can:Cyan10605_3168 or agi:FSB73_00360 or tjr:TherJR_1765 | -
Phosphodiesterase (Misleading) | cdiGMP + H2O <-> 5'-Phosphoguanylyl(3'->5')guanosine + H+ | cytosol | 3.1.4.52 | vqi:CCZ37_04540 | -
Dihydrolipoamide Dehydrogenase | Dihydrolipoamide + NAD <-> Lipoamide + NADH + H+ | cytosol | 1.8.1.4 | pit:PIN17_A1430 | -
3-Methyl-2-Oxobutanoate:Lipoamide Oxidoreductase(Decarboxylating And Acceptor-2-Methylpropanoylating) | H+ + 3-Methyl-2-oxobutanoate + Lipoamide -> S-(2-Methylpropionyl)-dihydrolipoamide + CO2 | cytosol | 1.2.4.4 | stq:Spith_2022 | -
2-oxoisovalerate dehydrogenase, putative / 3-methyl-2-oxobutanoate dehydrogenase, putative / branched-chain alpha-keto acid dehydrogenase E1 alpha subunit, putative | 2-Oxo-3-methylvalerate + H+ + Lipoamide <-> S-(2-Methylbutanoyl)-dihydrolipoamide + CO2 | cytosol | 1.2.4.4 | stq:Spith_2022 | -
Alpha-Amylase, Amy3, Putative / 1,4-Alpha-D-Glucan Glucanohydrolase, Putative | Starch <-> Dextrin | cytosol | 3.2.1.1 | gct:GC56T3_2854 or pit:PIN17_A0177 or pit:PIN17_A1290 | -
Nicotinate Nucleotide Pyrophosphate Phosphoribosyltransferase Carboxylating | 5 PRPP + H+ + 3 Quinolinate -> 6 PPi + 13 CO + 3 Nicotinate ribonucleotide | cytosol | - | pit:PIN17_A1852 | -
dTDPglucose 4-epimerase | dTDPglucose <-> dTDP-galactose | cytosol | 5.1.3.2 | pit:PIN17_A1184 or mtu:Rv0806c or bvs:BARVI_07710 | -
UDP-glucose:ditrans,octacis-undecaprenyl-phosphate glucose phosphotransferase | (2Z,6Z,10Z,14Z,18Z,22Z,26Z,30Z,34E,38E)-3,7,11,15,19,23,27,31,35,39,43-undecamethyltetratetraconta-2,6,10,14,18,22,26,30,34,38,42-undecaen-1-yl phosphate + UDP-glucose <-> alpha-D-Glucopyranosyl-diphospho-ditrans,octacis-undecaprenol + UMP | cytosol | 2.7.8.31 | agv:OJF2_64560 or bbt:BBta_1068 | -
B-Galactosidase | Galactose + D-Glucose -> LACT + H2O | cytosol | 3.2.1.108, 3.2.1.23 | lrs:PX52LOC_03356 | -
Purine-Nucleoside:Phosphate Ribosyltransferase | Purine + Ribose 1-phosphate -> Nebularine + Phosphate | cytosol | 2.4.2.1 | pit:PIN17_A1802 | -
Atp:L-Selenomethione S-Adenosyltransferase | H2O + ATP + Selenomethionine <-> Se-Adenosylselenomethionine + Phosphate + PPi + H+ | cytosol | 2.5.1.6 | pfus:ADJ77_10425 or pit:PIN17_A0652 | -
2-dehydro-L-idonate:NADP+ 5-oxidoreductase | 2-Dehydro-D-galactonate + NADP <-> 2,5-diketo-D-gluconate + NADPH + H+ | cytosol | 1.1.1.274 | alq:C7Y71_002065 | -
Monocarboxylic acid amide amidohydrolase | Monocarboxylic acid amide + H2O <-> Carboxylic acid + NH3 | cytosol | 3.5.1.4 | lagg:B0E33_10030 | -
tRNA-guanine:queuine tRNA-ribosyltransferase | Base Q + tRNA guanine <-> tRNA queuine + Guanine | cytosol | 2.4.2.29 | psf:PSE_3210 or pit:PIN17_A1479 | -
Hydrogen Sulfide Nadp Oxidoreductase | 3 H2O + NADP + H2S <-> Sulfite + NADPH + 5 H+ | cytosol | - | rpc:RPC_0660 or mphl:MPHLCCUG_03271 | -
O3-Acetyl-L-serine acetate-lyase (adding hydrogen sulfide) | H2S2O3 + O-Acetyl-L-serine + trdrd <-> Acetate + H+ + Sulfite + L-Cysteine + trdox | cytosol | 2.5.1.47, 2.5.1.49 | pfla:Pflav_073950 | -
R05617_c | 37 1-4-Dihydroxy-2-naphthoate + 14 Farnesylfarnesylgeraniol <-> 47 2dmmq7 + 27 CO2 + 14 PPi + 135 H+ | cytosol | - | pit:PIN17_A1490 | -
UDP-N-acetyl-D-glucosamine:protein-O-beta-N-acetyl-D-glucosaminyl transferase | [Protein]-L-serine + UDP-N-acetylglucosamine <-> [Protein]-3-O-(N-acetyl-D-glucosaminyl)-L-serine + UDP | cytosol | 2.4.1.255 | puf:UFO1_2904 | -
Cytochrome C Oxidase | O2 + 4 H+ + 4 Cytochrome c2+ <-> 2 H2O + 4 Cytochrome c3+ | cytosol | 1.7.2.1, 1.9.3.1 | hhy:Halhy_4875 | -
Fructokinase | ATP + D-Fructose <-> ADP + H+ + D-fructose-6-phosphate | cytosol | 2.7.1.1, 2.7.1.4 | pit:PIN17_A0136 | -
1.3.1.10-RXN | Acyl-[acyl-carrier protein] + NADP <-> trans-2,3-Dehydroacyl-[acyl-carrier protein] + NADPH + H+ | cytosol | 1.3.1.10, 1.3.1.104, 1.3.1.39 | pit:PIN17_A1071 | -
Protein N6 Octanoyl Lysine Sulfur Sulfurtransferase | 2 S + S-Adenosyl-L-methionine + Protein N6-(octanoyl)lysine <-> Protein N6-(lipoyl)lysine + L-Methionine + H+ + 5'-Deoxyadenosine | cytosol | - | pit:PIN17_0297 | -
Sodium Pump | H2O [extracellular] + 2 K+ [extracellular] + 3 Na+ [extracellular] + ATP [cytosol] <-> 2 K+ [cytosol] + 3 Na+ [cytosol] + ADP [cytosol] + Phosphate [cytosol] + H+ [cytosol] | several | 3.6.3.9, 7.2.2.l | - | -
rxn40643_c | 3 Reduced-flavodoxins + 4 O2 + 2 L-Arginine + 4 H+ <-> 2 NO + 3 Oxidized-flavodoxins + 4 H2O + 2 Citrulline | cytosol | 1.14.14.47 | - | -
nitric oxide, NAD(P)H2:oxygen oxidoreductase | NADH + 2 O2 + 2 NO -> NAD + H+ + 2 Nitrate | cytosol | 1.14.12.17 | - | -
Lumped Isoleucine Synthesis | 2-Aceto-2-hydroxybutanoate + NADPH + H+ <-> H2O + NADP + 3MOP | cytosol | 1.1.1.86, 4.2.1.9 | - | -
stearoyl-1-acylglycerol-3-phosphate O-acyltransferase | H+ + strcoa + 1-octadecanoyl-sn-glycerol 3-phosphate <-> 1,2-dioctadecanoyl-sn-glycerol 3-phosphate + CoA | cytosol | 2.3.1.51 | - | -
cardiolipin hydrolase (periplasm, n-C18:0) | cardiolipin tetraoctadecanoyl + H2O <-> 1,2-dioctadecanoyl-sn-glycerol 3-phosphate + Phosphatidylglycerol dioctadecanoyl | cytosol | - | - | -
cardiolipin synthase (periplasmic, n-C18:0) | 2 Phosphatidylglycerol dioctadecanoyl <-> cardiolipin tetraoctadecanoyl + Glycerol | cytosol | - | - | -
Diphosphate:Glycerol 1-Phosphotransferase | PPi + Glycerol <-> Phosphate + H+ + Glycerol-3-phosphate | cytosol | 2.7.1.79 | - | -
Phosphatidylglycerol synthase (n-C16:0) | CDP-1,2-dihexadecanoylglycerol + Glycerol-3-phosphate <-> Phosphatidylglycerophosphate dihexadecanoyl + CMP | cytosol | 2.7.8.5 | - | -
Lipid composition | 0.005 Diglucosyl-1,2 dipalmitoylglycerol + 0.005 Diglucosyl-1,2 dimyristoylglycerol + 0.005 Monoglucosyl-1,2 dipalmitoylglycerol + 0.005 Monoglucosyl-1,2 dimyristoylglycerol + 0.005 Phosphatidylglycerophosphate ditetradecanoyl + 0.005 Phosphatidylglycerophosphate dihexadecanoyl + 0.005 Phosphatidylglycerol dioctadecanoyl -> Lipid | cytosol | - | - | -
Glycerol-3-Phosphate: Acyl-Coa Acyltransferase (16:0) | H+ + Glycerol-3-phosphate + Palmitoyl-CoA <-> CoA + 1-hexadecanoyl-sn-glycerol 3-phosphate | cytosol | 2.3.1.15 | - | -
palmitoyl-1-acylglycerol-3-phosphate O-acyltransferase | 1-hexadecanoyl-sn-glycerol 3-phosphate + Palmitoyl-CoA <-> 1,2-dihexadecanoyl-sn-glycerol 3-phosphate + CoA | cytosol | 2.3.1.51 | - | -
CDP-diacylglycerol synthetase (n-C16:0) | CTP + 1,2-dihexadecanoyl-sn-glycerol 3-phosphate <-> PPi + H+ + CDP-1,2-dihexadecanoylglycerol | cytosol | 2.7.7.41 | - | -
diacylglycerol kinase (n-C16:0) | 1,2-Diacyl-sn-glycerol dihexadecanoyl + ATP <-> ADP + 1,2-dihexadecanoyl-sn-glycerol 3-phosphate | cytosol | 2.7.1.107 | - | -
Phosphatidylglycerol synthase (n-C14:0) | Glycerol-3-phosphate + CDP-1,2-ditetradecanoylglycerol <-> Phosphatidylglycerophosphate ditetradecanoyl + CMP | cytosol | 2.7.8.5 | - | -
myristoyl-glycerol-3-phosphate O-acyltransferase | Glycerol-3-phosphate + Myristoyl-CoA <-> CoA + 1-tetradecanoyl-sn-glycerol 3-phosphate | cytosol | 2.3.1.15 | - | -
myristoyl-1-acylglycerol-3-phosphate O-acyltransferase | 1-tetradecanoyl-sn-glycerol 3-phosphate + H+ + Myristoyl-CoA <-> CoA + 1,2-ditetradecanoyl-sn-glycerol 3-phosphate | cytosol | 2.3.1.51 | - | -
CDP-diacylglycerol synthetase (n-C14:0) | 1,2-ditetradecanoyl-sn-glycerol 3-phosphate + CTP <-> CDP-1,2-ditetradecanoylglycerol + PPi + H+ | cytosol | 2.7.7.41 | - | -
diacylglycerol kinase (n-C14:0) | 1,2-Diacyl-sn-glycerol ditetradecanoyl + ATP <-> ADP + 1,2-ditetradecanoyl-sn-glycerol 3-phosphate | cytosol | 2.7.1.107 | - | -
L-Aspartate:ammonia ligase (ADP-forming) | ATP + NH3 + L-Aspartate -> L-Asparagine + ADP + Phosphate + H+ | cytosol | 6.3.1.4 | - | -
2-Methylpropanoyl-CoA CoA-carbonylmutase | Isobutyryl-CoA <-> Butyryl-CoA | cytosol | 5.4.99.13 | - | -
stearoyl-CoA desaturase (n-C18:0CoA -> n-C18:1CoA) | NADPH + O2 + 2 H+ + strcoa <-> 2 H2O + NADP + Octadecenoyl-CoA | cytosol | - | - | -
Fatty acid oxidation (double bond on even num. carbon), peroxisomal | Octadecenoyl-CoA + 8 H2O + 8 NAD + NADPH + 8 O2 + 8 CoA <-> 8 NADH + NADP + 9 Acetyl-CoA + 8 H2O2 + 8 H+ | cytosol | - | - | -
Cofactor Pool | 0.005 Mn2+ + 0.005 BIOT + 0.005 PAN + 0.005 Pyridoxol + 0.005 Folate + 0.005 Nicotinamide + 0.005 ABEE + 0.005 Riboflavin + 0.005 Thiamin + 0.005 Co2+ + 0.005 Mg + 0.005 Na+ + 0.005 Ca2+ + 0.005 Fe2+ + 0.005 K+ + 0.005 Cl- + 0.005 Acetyl-CoA + 0.0005 CoA + 0.0005 FAD + 0.005 NAD + 0.005 NADH + 0.005 NADP + 0.005 NADPH + 0.005 ATP + 0.005 ADP + 0.5 Phosphate + 0.005 PPi + 0.005 GTP + 0.005 GDP -> Cofactor Pool | cytosol | - | - | -
FA_Synth | H2O + 7 ATP + 14 NADPH + 8 Acetyl-CoA + 6 H+ -> 14 NADP + 7 ADP + 7 Phosphate + 8 CoA + Palmitate | cytosol | - | - | -
fatty acid oxidation (double bonds on even num. carbon), peroxisomal | 6 H2O + 6 NAD + NADPH + 6 O2 + 6 CoA + Tetradecenoyl-CoA <-> 6 NADH + NADP + 7 Acetyl-CoA + 6 H2O2 + 6 H+ | cytosol | - | - | -
L-lysine:oxygen 6-oxidoreductase (deaminating) | H2O + O2 + L-Lysine <-> NH3 + H2O2 + 2-Aminoadipate 6-semialdehyde | cytosol | 1.4.3.20 | - | -
Myristicoyl-CoA desaturase (n-C14:0CoA -> n-C14:1CoA) | NADPH + O2 + 2 H+ + Myristoyl-CoA <-> Tetradecenoyl-CoA + 2 H2O + NADP | cytosol | - | - | -
RNA transcription | 0.5 CTP + 0.5 UTP + 2 ATP + 0.5 GTP + H2O -> RNA transcription + 2 ADP + 2 Phosphate + PPi | cytosol | - | - | -
protoporphyrinogen oxidase (anaerobic) | 3 Fumarate + ProtoporphyrinogenIX <-> 3 Succinate + Protoporphyrin | cytosol | 1.3.3.4 | - | -
Protoporphyrinogen oxidase | 3 O2 + 6 H+ + ProtoporphyrinogenIX <-> 6 H2O + Protoporphyrin | cytosol | 1.3.3.4 | - | -
protoporphyrinogen oxidase anaerobic | ProtoporphyrinogenIX <-> 6 H+ + Protoporphyrin | cytosol | - | - | -
DNA replication | dATP + 0.5 dCTP + TTP + 0.5 dGTP + 4 ATP + H2O -> DNA replication + 4 ADP + 4 Phosphate + PPi | cytosol | - | - | -
nitrite oxidase | O2 + 2 Nitrite -> 2 H+ + 2 Nitrate | cytosol | - | - | -
myristoyl-UDP-glucosyltransferase (monoglucosyl) | UDP-glucose + 1,2-Diacyl-sn-glycerol ditetradecanoyl <-> UDP + Monoglucosyl-1,2 dimyristoylglycerol | cytosol | - | - | -
myristoyl-UDP-glucosyltransferase (diglucosyl) | UDP-glucose + Monoglucosyl-1,2 dimyristoylglycerol <-> UDP + Diglucosyl-1,2 dimyristoylglycerol | cytosol | - | - | -
palmitoyl-UDP-glucosyltransferase (monoglucosyl) | UDP-glucose + 1,2-Diacyl-sn-glycerol dihexadecanoyl <-> UDP + Monoglucosyl-1,2 dipalmitoylglycerol | cytosol | - | - | -
palmitoyl-UDP-glucosyltransferase (diglucosyl) | UDP-glucose + Monoglucosyl-1,2 dipalmitoylglycerol <-> UDP + Diglucosyl-1,2 dipalmitoylglycerol | cytosol | - | - | -